Lactobacillus lindneri DSM 20690 = JCM 11027 (Tjmoutinho/Lactobacillus): Fructose and mannose metabolism
Organism: Fructilactobacillus lindneri DSM 20690 = JCM 11027
3 reactions and 4 genes.
The model file names no subsystems; reactions are grouped by the subsystem or pathway that their identifiers have in BiGG, VMH, KEGG or MetaCyc, so a group may be only a fragment of its pathway.

1. D-Glucitol:NAD+ 2-oxidoreductase (rxn00634_c), EC 1.1.1.124, 1.1.1.138, 1.1.1.14
   NAD + Sorbitol <-> NADH + H+ + D-Fructose  (cytosol)
   Genes: 1122148_._6_._peg_._165 or 1122148_._6_._peg_._358

2. ATP:D-fructose 1-phosphotransferase (rxn00627_c), EC 2.7.1.3
   ATP + D-Fructose <-> ADP + H+ + D-fructose-1-phosphate  (cytosol)
   Genes: 1122148_._6_._peg_._953

3. L-Rhamnulose-1-phosphate lactaldehyde-lyase (rxn01621_c), EC 4.1.2.19
   L-Rhamnulose 1-phosphate <-> Glycerone-phosphate + L-Lactaldehyde  (cytosol)
   Genes: 1122148_._6_._peg_._63